Phycisphaera-mikurensis (paromita98/RECONSTRUCTION-OF-GENOME-SCALE-METABOLIC-MODEL): glyphosate degradation III
Organism: Phycisphaera mikurensis
4 reactions.

reaction | equation | compartment | EC | gene rule | PMID
AMP:diphosphate phospho-D-ribosyltransferase | Adenine + PRPP -> H+ + AMP + PPi | cytosol | 2.4.2.8 | - | -
GMP:diphosphate 5-phospho-alpha-D-ribosyltransferase | PRPP + Guanine -> H+ + PPi + GMP | cytosol | 2.4.2.8 | - | -
1-(5'-Phosphoribosyl)-5-amino-4-imidazolecarboxamide:pyrophosphate phosphoribosyltransferase | PRPP + 5-Amino-4-imidazolecarboxyamide -> H+ + PPi + AICAR | cytosol | 2.4.2.7 | - | -
adenine phosphoribosyltransferase | H+ + PPi + AICAR <-> PRPP + C04051 | cytosol | 2.4.2.7 | - | -